One subsystem of EMBL GEMs Bacteroides graminisolvens DSM 19988 JCM 15093, a genome-scale metabolic model of Bacteroides graminisolvens DSM 19988 JCM 15093: 6 reactions and 5 genes.
The model file names no subsystems; reactions are grouped by the subsystem or pathway that their identifiers have in BiGG, VMH, KEGG or MetaCyc, so a group may be only a fragment of its pathway.

1. Alpha-glucuronidase, de-branching xylan
   H2O + Xylan (4 backbone units, 1 glcur side chain) <=> D-Glucuronate + Xylotetraose  (cytosol)
   Genes: WP_027318113.1

2. Exo-xylosidase
   3 H2O + Xylotetraose <=> 4 D-Xylose  (cytosol)
   Genes: WP_024995918.1 or WP_027318067.1

3. Exo-xylosidase
   2 H2O + Xylotriose <=> 3 D-Xylose  (cytosol)
   Genes: WP_024995918.1 or WP_027318067.1

4. Exo-xylosidase
   H2O + Xylobiose <=> 2 D-Xylose  (cytosol)
   Genes: WP_024995918.1 or WP_027318067.1

5. Xylanase (endo-acting) (extracellular)
   H2O + Xylan (12 backbone units, 3 glcur side chain) => Xylan (4 backbone units, 1 glcur side chain) + Xylan (8 backbone units, 2 glcur side chain)  (extracellular space)
   Genes: WP_024996357.1 or WP_024997056.1

6. Xylanase (endo-acting) (extracellular)
   H2O + Xylan (8 backbone units, 2 glcur side chain) => 2 Xylan (4 backbone units, 1 glcur side chain)  (extracellular space)
   Genes: WP_024996357.1 or WP_024997056.1

Genes: WP_027318113.1, WP_024996357.1, WP_024997056.1, WP_024995918.1, WP_027318067.1

Subsystem: Xylan Metabolism